Valine, leucine and isoleucine biosynthesis - Salmonella enterica subsp. enterica serovar Agona 24249
KEGG pathway sens00290
Organism: Salmonella enterica subsp. enterica serovar Agona 24249 (Prokaryotes > Bacteria > Enterobacteria > Salmonella)
Genes are placed on KEGG's reference pathway by orthology. The organism may not use every step.
Class: Metabolism > Amino acid metabolism

## Valine/isoleucine biosynthesis, pyruvate => valine / 2-oxobutanoate => isoleucine (module M00019, complete in this genome)
Step 1: Pyruvate => (S)-2-Acetolactate. (S)-2-Acetolactate + CO2 <=> 2 Pyruvate (R00226, EC 2.2.1.6). Catalysed by acetolactate synthase I/II/III large subunit: Q786_00580, Q786_18610, Q786_19110; acetolactate synthase I/III small subunit: ilvH (Q786_00585); acetolactate synthase II small subunit: ilvM (Q786_19115).
Step 2: (S)-2-Acetolactate <=> 3-Hydroxy-3-methyl-2-oxobutanoic acid (R05071, EC 1.1.1.86). Catalysed by ketol-acid reductoisomerase: Q786_19150.
Step 3: 3-Hydroxy-3-methyl-2-oxobutanoic acid <=> (R)-2,3-Dihydroxy-3-methylbutanoate. (R)-2,3-Dihydroxy-3-methylbutanoate + NADP+ <=> 3-Hydroxy-3-methyl-2-oxobutanoic acid + NADPH + H+ (R04440, EC 1.1.1.86). Catalysed by ketol-acid reductoisomerase: Q786_19150.
Alternative to steps 2-3: (S)-2-Acetolactate => (R)-2,3-Dihydroxy-3-methylbutanoate. (R)-2,3-Dihydroxy-3-methylbutanoate + NADP+ <=> (S)-2-Acetolactate + NADPH + H+ (R04439, EC 1.1.1.86). Catalysed by ketol-acid reductoisomerase: Q786_19150.
Step 4: (R)-2,3-Dihydroxy-3-methylbutanoate => 3-Methyl-2-oxobutanoic acid. (R)-2,3-Dihydroxy-3-methylbutanoate <=> 3-Methyl-2-oxobutanoic acid + H2O (R04441, EC 4.2.1.9). Catalysed by dihydroxy-acid dehydratase: Q786_17230, Q786_19125.
Step 5: 3-Methyl-2-oxobutanoic acid => L-Valine. L-Valine + 2-Oxoglutarate <=> 3-Methyl-2-oxobutanoic acid + L-Glutamate (R01214, EC 2.6.1.42). Catalysed by branched-chain amino acid aminotransferase: Q786_19120.
Step 6: New starting compound: 2-Oxobutanoate => (S)-2-Aceto-2-hydroxybutanoate. Pyruvate + 2-Oxobutanoate <=> (S)-2-Aceto-2-hydroxybutanoate + CO2 (R08648, EC 2.2.1.6). Catalysed by acetolactate synthase I/II/III large subunit: Q786_00580, Q786_18610, Q786_19110; acetolactate synthase I/III small subunit: ilvH; acetolactate synthase II small subunit: ilvM.
Step 7: (S)-2-Aceto-2-hydroxybutanoate <=> (R)-3-Hydroxy-3-methyl-2-oxopentanoate (R05069, EC 1.1.1.86). Catalysed by ketol-acid reductoisomerase: Q786_19150.
Step 8: (R)-3-Hydroxy-3-methyl-2-oxopentanoate <=> (R)-2,3-Dihydroxy-3-methylpentanoate. (R)-2,3-Dihydroxy-3-methylpentanoate + NADP+ <=> (R)-3-Hydroxy-3-methyl-2-oxopentanoate + NADPH + H+ (R05068, EC 1.1.1.86). Catalysed by ketol-acid reductoisomerase: Q786_19150.
Step 9: (R)-2,3-Dihydroxy-3-methylpentanoate => (S)-3-Methyl-2-oxopentanoic acid. (R)-2,3-Dihydroxy-3-methylpentanoate <=> (S)-3-Methyl-2-oxopentanoic acid + H2O (R05070, EC 4.2.1.9). Catalysed by dihydroxy-acid dehydratase: Q786_17230, Q786_19125.
Step 10: (S)-3-Methyl-2-oxopentanoic acid => L-Isoleucine. L-Isoleucine + 2-Oxoglutarate <=> (S)-3-Methyl-2-oxopentanoic acid + L-Glutamate (R02199, EC 2.6.1.42). Catalysed by branched-chain amino acid aminotransferase: Q786_19120.

## Leucine biosynthesis, 2-oxoisovalerate => 2-oxoisocaproate (module M00432, complete in this genome)
Step 1: 3-Methyl-2-oxobutanoic acid + Acetyl-CoA => alpha-Isopropylmalate. alpha-Isopropylmalate + CoA <=> Acetyl-CoA + 3-Methyl-2-oxobutanoic acid + H2O (R01213, EC 2.3.3.13). Catalysed by 2-isopropylmalate synthase: Q786_00570.
Step 2: alpha-Isopropylmalate <=> (2R,3S)-3-Isopropylmalate. alpha-Isopropylmalate <=> 2-Isopropylmaleate + H2O (R03968, EC 4.2.1.33). Catalysed by 3-isopropylmalate/(R)-2-methylmalate dehydratase large subunit: Q786_00560, Q786_01620; 3-isopropylmalate/(R)-2-methylmalate dehydratase small subunit: leuD (Q786_00555), Q786_01625. Then: (2R,3S)-3-Isopropylmalate <=> 2-Isopropylmaleate + H2O (R04001, EC 4.2.1.33). Catalysed by 3-isopropylmalate/(R)-2-methylmalate dehydratase large subunit: Q786_00560, Q786_01620; 3-isopropylmalate/(R)-2-methylmalate dehydratase small subunit: leuD, Q786_01625.
Step 3: (2R,3S)-3-Isopropylmalate => 4-Methyl-2-oxopentanoate. (2R,3S)-3-Isopropylmalate + NAD+ <=> (2S)-2-Isopropyl-3-oxosuccinate + NADH + H+ (R04426, EC 1.1.1.85). Catalysed by 3-isopropylmalate dehydrogenase: Q786_00565. Then: 4-Methyl-2-oxopentanoate + CO2 <=> (2S)-2-Isopropyl-3-oxosuccinate (R01652). Non-enzymatic.

## Isoleucine biosynthesis, pyruvate => 2-oxobutanoate (module M00535, partly present)
Step 1: Pyruvate => (R)-2-Methylmalate. Reaction R07399. No gene is listed for this step.
Step 2: (R)-2-Methylmalate => 2-Methylmaleate. (R)-2-Methylmalate <=> 2-Methylmaleate + H2O (R03896, EC 4.2.1.35). Catalysed by 3-isopropylmalate/(R)-2-methylmalate dehydratase large subunit: Q786_00560, Q786_01620; 3-isopropylmalate/(R)-2-methylmalate dehydratase small subunit: leuD, Q786_01625.
Step 3: 2-Methylmaleate => D-erythro-3-Methylmalate. 2-Methylmaleate + H2O <=> D-erythro-3-Methylmalate (R03898, EC 4.2.1.35). Catalysed by 3-isopropylmalate/(R)-2-methylmalate dehydratase large subunit: Q786_00560, Q786_01620; 3-isopropylmalate/(R)-2-methylmalate dehydratase small subunit: leuD, Q786_01625.
Step 4: D-erythro-3-Methylmalate => 2-Oxobutanoate. 2-Oxobutanoate + CO2 + NADH + H+ <=> D-erythro-3-Methylmalate + NAD+ (R00994, EC 1.1.1.85). Catalysed by 3-isopropylmalate dehydrogenase: Q786_00565.

## Further reactions
L-Threonine => 2-Oxobutanoate. L-Threonine <=> 2-Oxobutanoate + Ammonia (R00996, EC 4.3.1.19). Catalysed by threonine dehydratase: Q786_15825, Q786_19130.
3-Methyl-2-oxobutanoic acid <=> L-Valine. L-Valine + Pyruvate <=> 3-Methyl-2-oxobutanoic acid + L-Alanine (R01215, EC 2.6.1.66). Catalysed by valine--pyruvate aminotransferase: avtA (Q786_17905); alanine-synthesizing transaminase: Q786_11500.
L-Leucine <=> 4-Methyl-2-oxopentanoate. L-Leucine + 2-Oxoglutarate <=> 4-Methyl-2-oxopentanoate + L-Glutamate (R01090, EC 2.6.1.42). Catalysed by branched-chain amino acid aminotransferase: Q786_19120.

## Modules complete in this genome
Valine/isoleucine biosynthesis, pyruvate => valine / 2-oxobutanoate => isoleucine (M00019)
Isoleucine biosynthesis, threonine => 2-oxobutanoate => isoleucine (M00570)
Leucine biosynthesis, 2-oxoisovalerate => 2-oxoisocaproate (M00432)
